Pathway: Integrated stress response (ISR) signaling pathway - Mycobacterium sp. MS1601
KEGG pathway myw04156
Organism: Mycobacterium sp. MS1601 (Prokaryotes > Bacteria > Actinomycetota > Mycobacterium)
Genes are placed on KEGG's reference pathway by orthology. The organism may not use every step.
Only part of this genome's gene assignments is listed here.
Class: Cellular Processes > Cell growth and death

[Genes]
* BVC93_02090: molecular chaperone HtpG [K04079]
